One subsystem of 469618.10 (emmamglass/PATHGENN), a genome-scale metabolic model of Fusobacterium varium ATCC 27725: 8 reactions and 10 genes.
The model file names no subsystems; reactions are grouped by the subsystem or pathway that their identifiers have in BiGG, VMH, KEGG or MetaCyc, so a group may be only a fragment of its pathway.
Identifiers like fva:FV113G1_02210 are KEGG genes, often of other species, which seem to stand in for this genome's matching genes.

reaction | equation | compartment | EC | gene rule | PMID
D-Altronate Hydro-Lyase (2-Dehydro-3-Deoxy-D-Gluconate-Forming) | D-Altronate → H2O + 2-keto-3-deoxygluconate | cytosol | 4.2.1.7 | fva:FV113G1_02210 or ful:C4N20_05185 | -
2-Dehydro-3-deoxy-D-gluconate:NAD+ 5-oxidoreductase | NAD + 2-keto-3-deoxygluconate ⇌ 2,5-Diketo-3-deoxy-D-gluconate + NADH + H+ | cytosol | 1.1.1.125, 1.1.1.127 | fva:FV113G1_28540 | -
5-Dehydro-4-deoxy-D-glucuronate ketol-isomerase | 5-Dehydro-4-deoxy-D-glucuronate ⇌ 2,5-Diketo-3-deoxy-D-gluconate | cytosol | 5.3.1.17 | fva:FV113G1_28550 | -
Ribulose Phosphate 3 Epimerase | L-ribulose-5-phosphate ⇌ L-Xylulose 5-phosphate | cytosol | 5.-.-.-, 5.1.3.1, 5.1.3.22 | sia:M1425_2327 or anr:Ana3638_06840 | -
2-Dehydro-3-Deoxy-D-Pentonate Glycolaldehyde-Lyase (Pyruvate-Forming) | 2-Dehydro-3-deoxy-D-xylonate ⇌ Pyruvate + Glycolaldehyde | cytosol | 4.1.2.28 | lrs:PX52LOC_00995 | -
Atp:L-Xylulose 1-Phosphotransferase | L-Lyxulose + ATP ⇌ L-Xylulose 1-phosphate + ADP + H+ | cytosol | 2.7.1.5 | lua:D4A81_01685 | -
GALU | UTP + Glucose-1-phosphate ⇌ PPi + UDP-glucose | cytosol | 2.7.7.9 | fva:FV113G1_24450 | -
D-Altronate:NAD+ 3-oxidoreductase | NAD + D-Altronate ⇌ D-Tagaturonate + NADH + H+ | cytosol | 1.1.1.58 | sbu:SpiBuddy_3010 | -

Subsystem: Pentose and glucuronate interconversions